Metabolic pathways - Nitrincola iocasae (part 5 of 8)
KEGG pathway nik01100
Organism: Nitrincola iocasae (Prokaryotes > Bacteria > other Gammaproteobacteria > Nitrincola)
Derived from the reference map by orthology, which does not show that the pathway is active here.

Pimeloyl-ACP biosynthesis, BioC-BioH pathway, malonyl-ACP => pimeloyl-ACP (module M00572, partly present)
1. Malonyl-[acyl-carrier protein] <=> Malonyl-[acp] methyl ester. S-Adenosyl-L-methionine + Malonyl-[acyl-carrier protein] <=> S-Adenosyl-L-homocysteine + Malonyl-[acp] methyl ester (R09543, EC 2.1.1.197). Catalysed by malonyl-CoA O-methyltransferase: bioC (F5I99_03395).
2. Malonyl-[acp] methyl ester <=> 3-Ketoglutaryl-[acp] methyl ester. Malonyl-[acp] methyl ester + Malonyl-[acyl-carrier protein] <=> 3-Ketoglutaryl-[acp] methyl ester + CO2 + Acyl-carrier protein (R10115, EC 2.3.1.179, 2.3.1.41). Catalysed by 3-oxoacyl-[acyl-carrier-protein] synthase I: fabB; 3-oxoacyl-[acyl-carrier-protein] synthase II: fabF.
3. 3-Ketoglutaryl-[acp] methyl ester <=> 3-Hydroxyglutaryl-[acp] methyl ester. 3-Ketoglutaryl-[acp] methyl ester + NADPH + H+ <=> 3-Hydroxyglutaryl-[acp] methyl ester + NADP+ (R10116, EC 1.1.1.100). Catalysed by 3-oxoacyl-[acyl-carrier protein] reductase: F5I99_07940, fabG, F5I99_13660.
4. 3-Hydroxyglutaryl-[acp] methyl ester <=> Enoylglutaryl-[acp] methyl ester. 3-Hydroxyglutaryl-[acp] methyl ester <=> Enoylglutaryl-[acp] methyl ester + H2O (R10117, EC 4.2.1.59). Catalysed by 3-hydroxyacyl-[acyl-carrier-protein] dehydratase: fabZ.
5. Enoylglutaryl-[acp] methyl ester <=> Glutaryl-[acp] methyl ester. Reaction R10118. No gene is listed for this step.
6. Glutaryl-[acp] methyl ester <=> 3-Ketopimeloyl-[acp] methyl ester. Glutaryl-[acp] methyl ester + Malonyl-[acyl-carrier protein] <=> 3-Ketopimeloyl-[acp] methyl ester + CO2 + Acyl-carrier protein (R10119, EC 2.3.1.179, 2.3.1.41). Catalysed by 3-oxoacyl-[acyl-carrier-protein] synthase I: fabB; 3-oxoacyl-[acyl-carrier-protein] synthase II: fabF.
7. 3-Ketopimeloyl-[acp] methyl ester <=> 3-Hydroxypimeloyl-[acp] methyl ester. 3-Ketopimeloyl-[acp] methyl ester + NADPH + H+ <=> 3-Hydroxypimeloyl-[acp] methyl ester + NADP+ (R10120, EC 1.1.1.100). Catalysed by 3-oxoacyl-[acyl-carrier protein] reductase: F5I99_07940, fabG, F5I99_13660.
8. 3-Hydroxypimeloyl-[acp] methyl ester <=> Enoylpimeloyl-[acp] methyl ester. 3-Hydroxypimeloyl-[acp] methyl ester <=> Enoylpimeloyl-[acp] methyl ester + H2O (R10121, EC 4.2.1.59). Catalysed by 3-hydroxyacyl-[acyl-carrier-protein] dehydratase: fabZ.
9. Enoylpimeloyl-[acp] methyl ester <=> Pimeloyl-[acyl-carrier protein] methyl ester. Reaction R10122. No gene is listed for this step.
10. Pimeloyl-[acyl-carrier protein] methyl ester <=> Pimeloyl-[acyl-carrier protein]. Pimeloyl-[acyl-carrier protein] methyl ester + H2O <=> Pimeloyl-[acyl-carrier protein] + Methanol (R09725, EC 3.1.1.85). Catalysed by pimeloyl-[acyl-carrier protein] methyl ester esterase: F5I99_03390.

Lysine degradation, bacteria, L-lysine => glutarate => succinate/acetyl-CoA (module M00957, partly present)
1. L-Lysine <=> 5-Aminopentanamide. Reaction R00449. No gene is listed for this step.
2. 5-Aminopentanamide <=> 5-Aminopentanoate. Reaction R02273. No gene is listed for this step.
3. 5-Aminopentanoate <=> 5-Oxopentanoate. 5-Aminopentanoate + 2-Oxoglutarate <=> 5-Oxopentanoate + L-Glutamate (R02274, EC 2.6.1.48). Catalysed by 5-aminovalerate/4-aminobutyrate aminotransferase: gabT (F5I99_05400).
4. 5-Oxopentanoate <=> Glutarate. 5-Oxopentanoate + NAD+ + H2O <=> Glutarate + NADH + H+ (R02401, EC 1.2.1.20). Catalysed by succinate-semialdehyde dehydrogenase / glutarate-semialdehyde dehydrogenase: gabD (F5I99_05405), F5I99_15640.
5. Glutarate + 2-Oxoglutarate <=> (S)-2-Hydroxyglutarate + Succinate. Reaction R12216. No gene is listed for this step.
6. (S)-2-Hydroxyglutarate <=> 2-Oxoglutarate. (S)-2-Hydroxyglutarate + Quinone <=> 2-Oxoglutarate + Hydroquinone (R12217, EC 1.1.5.13). Catalysed by (S)-2-hydroxyglutarate dehydrogenase: lhgO (F5I99_18495).
7. From the product of step 4: Glutarate <=> Glutaryl-CoA. Glutarate + Succinyl-CoA <=> Glutaryl-CoA + Succinate (R13035, EC 2.8.3.-). Catalysed by glutaryl-CoA transferase: F5I99_05390.
8. Glutaryl-CoA <=> Crotonoyl-CoA. Glutaryl-CoA + Electron-transferring flavoprotein <=> Crotonoyl-CoA + Reduced electron-transferring flavoprotein + CO2 (R02488, EC 1.3.8.6). Catalysed by glutaryl-CoA dehydrogenase: F5I99_05385.
9. Crotonoyl-CoA <=> (S)-3-Hydroxybutanoyl-CoA. Reaction R03026 (fadB), as in step 26 of module M00087.
10. (S)-3-Hydroxybutanoyl-CoA <=> Acetoacetyl-CoA. Reaction R01975 (fadB), as in step 27 of module M00087.
11. Acetoacetyl-CoA <=> Acetyl-CoA. Reaction R00238 (F5I99_02860, F5I99_07205, F5I99_07900, F5I99_15475, F5I99_12565, fadA), as in step 28 of module M00087.

De novo pyrimidine biosynthesis, glutamine (+ PRPP) => UMP (module M00051, partly present)
1. L-Glutamine <=> Carbamoyl phosphate. 2 ATP + L-Glutamine + HCO3- + H2O <=> 2 ADP + Orthophosphate + L-Glutamate + Carbamoyl phosphate (R00575, EC 6.3.5.5). Catalysed by carbamoyl-phosphate synthase large subunit: carB (F5I99_02730); carbamoyl-phosphate synthase small subunit: carA (F5I99_02725).
2. Carbamoyl phosphate <=> N-Carbamoyl-L-aspartate. Carbamoyl phosphate + L-Aspartate <=> Orthophosphate + N-Carbamoyl-L-aspartate (R01397, EC 2.1.3.2). Catalysed by aspartate carbamoyltransferase catalytic subunit: F5I99_17110.
3. N-Carbamoyl-L-aspartate <=> (S)-Dihydroorotate. (S)-Dihydroorotate + H2O <=> N-Carbamoyl-L-aspartate (R01993, EC 3.5.2.3). Catalysed by dihydroorotase: F5I99_10585, pyrC (F5I99_16255), F5I99_17115.
4. (S)-Dihydroorotate <=> Orotate. (S)-Dihydroorotate + Fumarate <=> Orotate + Succinate (R01867, EC 1.3.98.1). Catalysed by dihydroorotate dehydrogenase (fumarate): F5I99_05325. Alternatively: (S)-Dihydroorotate + Quinone <=> Orotate + Hydroquinone (R01868, EC 1.3.5.2). Catalysed by dihydroorotate dehydrogenase: F5I99_06625.
5. Orotate + 5-Phospho-alpha-D-ribose 1-diphosphate <=> Orotidine 5'-phosphate. Orotidine 5'-phosphate + Diphosphate <=> Orotate + 5-Phospho-alpha-D-ribose 1-diphosphate (R01870, EC 2.4.2.10). Catalysed by orotate phosphoribosyltransferase: pyrE (F5I99_00685).
6. Orotidine 5'-phosphate <=> UMP. Orotidine 5'-phosphate <=> UMP + CO2 (R00965, EC 4.1.1.23). Catalysed by orotidine-5'-phosphate decarboxylase: pyrF (F5I99_03880).

Thiamine biosynthesis, prokaryotes, AIR (+ DXP/glycine) => TMP/TPP (module M00895, partly present)
1. Sulfur-carrier protein <=> Adenylyl-[sulfur-carrier protein]. Reaction R07459. No gene is listed for this step.
2. Adenylyl-[sulfur-carrier protein] <=> Thiocarboxy-[sulfur-carrier protein]. [Enzyme]-S-sulfanylcysteine + Adenylyl-[sulfur-carrier protein] + Reduced acceptor <=> AMP + Thiocarboxy-[sulfur-carrier protein] + [Enzyme]-cysteine + Acceptor (R07461, EC 2.8.1.4). Catalysed by tRNA uracil 4-sulfurtransferase: thiI (F5I99_11545).
3. New starting compound: Glycine <=> Iminoglycine. Glycine + Oxygen <=> Iminoglycine + Hydrogen peroxide (R07463, EC 1.4.3.19). Catalysed by glycine oxidase: F5I99_17520.
4. 1-Deoxy-D-xylulose 5-phosphate + Iminoglycine + Thiocarboxy-[sulfur-carrier protein] <=> 2-[(2R,5Z)-2-Carboxy-4-methylthiazol-5(2H)-ylidene]ethyl phosphate. 1-Deoxy-D-xylulose 5-phosphate + Iminoglycine + Thiocarboxy-[sulfur-carrier protein] <=> 2-[(2R,5Z)-2-Carboxy-4-methylthiazol-5(2H)-ylidene]ethyl phosphate + Sulfur-carrier protein + 2 H2O (R10247, EC 2.8.1.10). Catalysed by thiazole synthase: F5I99_17510.
5. 2-[(2R,5Z)-2-Carboxy-4-methylthiazol-5(2H)-ylidene]ethyl phosphate <=> 2-(2-Carboxy-4-methylthiazol-5-yl)ethyl phosphate. Reaction R09977. No gene is listed for this step.
6. New starting compound: Aminoimidazole ribotide <=> 4-Amino-2-methyl-5-(phosphooxymethyl)pyrimidine. Aminoimidazole ribotide + S-Adenosyl-L-methionine <=> 4-Amino-2-methyl-5-(phosphooxymethyl)pyrimidine + 5'-Deoxyadenosine + L-Methionine + Formate + CO (R03472, EC 4.1.99.17). Catalysed by phosphomethylpyrimidine synthase: thiC (F5I99_17495).
7. 4-Amino-2-methyl-5-(phosphooxymethyl)pyrimidine <=> 4-Amino-5-hydroxymethyl-2-methylpyrimidine diphosphate. ATP + 4-Amino-2-methyl-5-(phosphooxymethyl)pyrimidine <=> ADP + 4-Amino-5-hydroxymethyl-2-methylpyrimidine diphosphate (R04509, EC 2.7.4.7). Catalysed by hydroxymethylpyrimidine/phosphomethylpyrimidine kinase: thiD (F5I99_17500).
8. 4-Amino-5-hydroxymethyl-2-methylpyrimidine diphosphate + 2-(2-Carboxy-4-methylthiazol-5-yl)ethyl phosphate <=> Thiamin monophosphate. 4-Amino-5-hydroxymethyl-2-methylpyrimidine diphosphate + 2-(2-Carboxy-4-methylthiazol-5-yl)ethyl phosphate <=> Thiamin monophosphate + Diphosphate + CO2 (R10712, EC 2.5.1.3). Catalysed by thiamine-phosphate pyrophosphorylase: F5I99_17505.
9. Thiamin monophosphate <=> Thiamin diphosphate. ATP + Thiamin monophosphate <=> ADP + Thiamin diphosphate (R00617, EC 2.7.4.16). Catalysed by thiamine-monophosphate kinase: thiL (F5I99_01580).

PreQ1 biosynthesis, GTP => 7-Aminomethyl-7-deazaguanine (module M00988, partly present)
1. GTP <=> Formamidopyrimidine nucleoside triphosphate. Reaction R00428 (folE, F5I99_12895), as in step 1 of module M00126.
2. Formamidopyrimidine nucleoside triphosphate <=> 2,5-Diaminopyrimidine nucleoside triphosphate. Reaction R05046 (folE, F5I99_12895), as in step 2 of module M00126.
3. 2,5-Diaminopyrimidine nucleoside triphosphate <=> 2,5-Diamino-6-(5'-triphosphoryl-3',4'-trihydroxy-2'-oxopentyl)-amino-4-oxopyrimidine. Reaction R05048 (folE, F5I99_12895), as in step 3 of module M00126.
4. 2,5-Diamino-6-(5'-triphosphoryl-3',4'-trihydroxy-2'-oxopentyl)-amino-4-oxopyrimidine <=> 7,8-Dihydroneopterin 3'-triphosphate. Reaction R04639 (folE, F5I99_12895), as in step 4 of module M00126.
5. 7,8-Dihydroneopterin 3'-triphosphate <=> 6-Carboxy-5,6,7,8-tetrahydropterin. Reaction R09959. No gene is listed for this step.
6. 6-Carboxy-5,6,7,8-tetrahydropterin <=> 7-Carboxy-7-carbaguanine. 6-Carboxy-5,6,7,8-tetrahydropterin <=> 7-Carboxy-7-carbaguanine + Ammonia (R10002, EC 4.3.99.3). Catalysed by 7-carboxy-7-deazaguanine synthase: queE (F5I99_11275).
7. 7-Carboxy-7-carbaguanine <=> 7-Cyano-7-carbaguanine. 2 ATP + Ammonia + 7-Carboxy-7-carbaguanine <=> 2 AMP + 2 Diphosphate + 7-Cyano-7-carbaguanine (R09978, EC 6.3.4.20). Catalysed by 7-cyano-7-deazaguanine synthase: queC (F5I99_12075).
8. 7-Cyano-7-carbaguanine <=> 7-Aminomethyl-7-carbaguanine. 7-Aminomethyl-7-carbaguanine + 2 NADP+ <=> 7-Cyano-7-carbaguanine + 2 NADPH + 2 H+ (R07605, EC 1.7.1.13). Catalysed by 7-cyano-7-deazaguanine reductase: queF (F5I99_06330).

C5 isoprenoid biosynthesis, mevalonate pathway (module M00095, partly present)
1. Acetyl-CoA <=> Acetoacetyl-CoA. Reaction R00238 (F5I99_02860, F5I99_07205, F5I99_07900, F5I99_15475, F5I99_12565, fadA), as in step 28 of module M00087.
2. Acetoacetyl-CoA + Acetyl-CoA <=> (S)-3-Hydroxy-3-methylglutaryl-CoA. (S)-3-Hydroxy-3-methylglutaryl-CoA + CoA <=> Acetyl-CoA + H2O + Acetoacetyl-CoA (R01978, EC 2.3.3.10). Catalysed by hydroxymethylglutaryl-CoA synthase: F5I99_04670.
3. (S)-3-Hydroxy-3-methylglutaryl-CoA <=> (R)-Mevalonate. (R)-Mevalonate + CoA + 2 NADP+ <=> (S)-3-Hydroxy-3-methylglutaryl-CoA + 2 NADPH + 2 H+ (R02082, EC 1.1.1.34). Catalysed by hydroxymethylglutaryl-CoA reductase (NADPH): F5I99_04660.
4. (R)-Mevalonate <=> (R)-5-Phosphomevalonate. ATP + (R)-Mevalonate <=> ADP + (R)-5-Phosphomevalonate (R02245, EC 2.7.1.36). Catalysed by mevalonate kinase: F5I99_04675, F5I99_04680.
5. (R)-5-Phosphomevalonate <=> (R)-5-Diphosphomevalonate. Reaction R03245. No gene is listed for this step.
6. (R)-5-Diphosphomevalonate <=> Isopentenyl diphosphate. ATP + (R)-5-Diphosphomevalonate <=> ADP + Orthophosphate + Isopentenyl diphosphate + CO2 (R01121, EC 4.1.1.33). Catalysed by diphosphomevalonate decarboxylase: mvaD (F5I99_04700).
7. Isopentenyl diphosphate <=> Dimethylallyl diphosphate (R01123, EC 5.3.3.2). Catalysed by isopentenyl-diphosphate Delta-isomerase: F5I99_04665.

Lysine degradation, bacteria, L-lysine => D-lysine => succinate (module M00960, partly present)
1. L-Lysine <=> D-Lysine (R00460, EC 5.1.1.10). Catalysed by amino-acid racemase: F5I99_08600.
2. D-Lysine <=> 6-Amino-2-oxohexanoate (R13034). Catalysed by D-lysine oxidase: F5I99_05855.
3. 6-Amino-2-oxohexanoate <=> Delta1-Piperideine-2-carboxylate. 6-Amino-2-oxohexanoate <=> Delta1-Piperideine-2-carboxylate + H2O (R04175). Non-enzymatic.
4. Delta1-Piperideine-2-carboxylate <=> L-Pipecolate. Reaction R02203. No gene is listed for this step.
5. L-Pipecolate <=> (S)-2,3,4,5-Tetrahydropyridine-2-carboxylate. (S)-2,3,4,5-Tetrahydropyridine-2-carboxylate <=> L-Pipecolate (R08414). Catalysed by L-pipecolate oxidase: F5I99_11520.
6. (S)-2,3,4,5-Tetrahydropyridine-2-carboxylate <=> L-2-Aminoadipate 6-semialdehyde. Reaction R02317. No gene is listed for this step.
7. L-2-Aminoadipate 6-semialdehyde <=> L-2-Aminoadipate (R13037). Catalysed by L-aminoadipate-semialdehyde dehydrogenase: F5I99_11525.
8. L-2-Aminoadipate <=> 2-Oxoadipate. Reaction R01939. No gene is listed for this step.
9. 2-Oxoadipate <=> (R)-2-Hydroxyglutarate. 2-Oxoadipate + Oxygen <=> (R)-2-Hydroxyglutarate + CO2 (R13011, EC 1.13.11.93). Catalysed by 2-oxoadipate dioxygenase/decarboxylase: F5I99_11535.
10. (R)-2-Hydroxyglutarate <=> 2-Oxoglutarate (R13036, EC 1.1.-.-). Catalysed by (R)-2-hydroxyglutarate dehydrogenase: F5I99_08640.
11. 2-Oxoglutarate <=> Succinate. Reaction R12216. No gene is listed for this step.

Purine degradation, xanthine => urea (module M00546, partly present)
1. Xanthine <=> Urate. Reaction R02103 (xdhA, xdhB), as in step 7 of module M00958.
2. Urate <=> 5-Hydroxyisourate. Reaction R02106 or R09514. No gene is listed for this step.
3. 5-Hydroxyisourate <=> 5-Hydroxy-2-oxo-4-ureido-2,5-dihydro-1H-imidazole-5-carboxylate. 5-Hydroxyisourate + H2O <=> 5-Hydroxy-2-oxo-4-ureido-2,5-dihydro-1H-imidazole-5-carboxylate (R06601, EC 3.5.2.17). Catalysed by 5-hydroxyisourate hydrolase: uraH (F5I99_16965).
4. 5-Hydroxy-2-oxo-4-ureido-2,5-dihydro-1H-imidazole-5-carboxylate <=> (S)-Allantoin. 5-Hydroxy-2-oxo-4-ureido-2,5-dihydro-1H-imidazole-5-carboxylate <=> (S)-Allantoin + CO2 (R06604, EC 4.1.1.97). Catalysed by 2-oxo-4-hydroxy-4-carboxy-5-ureidoimidazoline decarboxylase: uraD (F5I99_16960).
5. (S)-Allantoin <=> Allantoate. (S)-Allantoin + H2O <=> Allantoate (R02425, EC 3.5.2.5). Catalysed by allantoinase: puuE (F5I99_16850).
6. Allantoate <=> Urea. Allantoate + H2O <=> (S)-Ureidoglycolate + Urea (R02422, EC 3.5.3.4). Catalysed by allantoicase: alc (F5I99_16860).

Pantothenate biosynthesis, valine/L-aspartate => pantothenate (module M00119, partly present)
1. L-Valine <=> 3-Methyl-2-oxobutanoic acid. Reaction R01214 (F5I99_17270), as in step 5 of module M00019.
2. 3-Methyl-2-oxobutanoic acid <=> 2-Dehydropantoate. 5,10-Methylenetetrahydrofolate + 3-Methyl-2-oxobutanoic acid + H2O <=> Tetrahydrofolate + 2-Dehydropantoate (R01226, EC 2.1.2.11). Catalysed by 3-methyl-2-oxobutanoate hydroxymethyltransferase: panB (F5I99_02870).
3. 2-Dehydropantoate <=> (R)-Pantoate. (R)-Pantoate + NADP+ <=> 2-Dehydropantoate + NADPH + H+ (R02472, EC 1.1.1.169). Catalysed by 2-dehydropantoate 2-reductase: F5I99_07570, F5I99_13670.
4. New starting compound: L-Aspartate <=> beta-Alanine. Reaction R00489. No gene is listed for this step.
5. (R)-Pantoate + beta-Alanine <=> Pantothenate. ATP + (R)-Pantoate + beta-Alanine <=> AMP + Diphosphate + Pantothenate (R02473, EC 6.3.2.1). Catalysed by pantoate--beta-alanine ligase: F5I99_02865.

Polyamine biosynthesis, arginine => agmatine => putrescine => spermidine (module M00133, partly present)
1. L-Arginine <=> Agmatine. L-Arginine <=> Agmatine + CO2 (R00566, EC 4.1.1.19). Catalysed by arginine decarboxylase: F5I99_06505; arginine decarboxylase: speA (F5I99_05575).
2. Agmatine <=> Putrescine. Reaction R01157. No gene is listed for this step.
3. New starting compound: S-Adenosyl-L-methionine <=> S-Adenosylmethioninamine. S-Adenosyl-L-methionine + H+ <=> S-Adenosylmethioninamine + CO2 (R00178, EC 4.1.1.50). Catalysed by S-adenosylmethionine decarboxylase: speD (F5I99_11080).
4. S-Adenosylmethioninamine + Putrescine <=> Spermidine. S-Adenosylmethioninamine + Putrescine <=> 5'-Methylthioadenosine + Spermidine (R01920, EC 2.5.1.16). Catalysed by spermidine synthase: speE (F5I99_11075).

GABA biosynthesis, prokaryotes, putrescine => GABA (module M00136, partly present)
1. Putrescine <=> gamma-L-Glutamylputrescine. Reaction R07414. No gene is listed for this step.
2. gamma-L-Glutamylputrescine <=> gamma-Glutamyl-gamma-aminobutyraldehyde. gamma-L-Glutamylputrescine + H2O + Oxygen <=> gamma-Glutamyl-gamma-aminobutyraldehyde + Ammonia + Hydrogen peroxide (R07415, EC 1.4.3.-). Catalysed by gamma-glutamylputrescine oxidase: F5I99_00495, F5I99_00535, F5I99_08185.
3. gamma-Glutamyl-gamma-aminobutyraldehyde <=> 4-(L-gamma-Glutamylamino)butanoate. gamma-Glutamyl-gamma-aminobutyraldehyde + NAD+ + H2O <=> 4-(L-gamma-Glutamylamino)butanoate + NADH + H+ (R07417, EC 1.2.1.99). Catalysed by 4-(gamma-glutamylamino)butanal dehydrogenase: F5I99_00500. Alternatively: gamma-Glutamyl-gamma-aminobutyraldehyde + NADP+ + H2O <=> 4-(L-gamma-Glutamylamino)butanoate + NADPH + H+ (R07418, EC 1.2.1.99). Catalysed by 4-(gamma-glutamylamino)butanal dehydrogenase: F5I99_00500.
4. 4-(L-gamma-Glutamylamino)butanoate <=> 4-Aminobutanoate. Reaction R07419. No gene is listed for this step.

C1-unit interconversion, prokaryotes (module M00140, partly present)
1. Tetrahydrofolate <=> 5,10-Methylenetetrahydrofolate. Reaction R00945 (F5I99_01545, F5I99_12220), as in step 4 of module M00975.
2. 5,10-Methylenetetrahydrofolate <=> 5,10-Methenyltetrahydrofolate. 5,10-Methylenetetrahydrofolate + NADP+ <=> 5,10-Methenyltetrahydrofolate + NADPH (R01220, EC 1.5.1.5). Catalysed by methylenetetrahydrofolate dehydrogenase (NADP+) / methenyltetrahydrofolate cyclohydrolase: folD (F5I99_08540), folD (F5I99_18985).
3. 5,10-Methenyltetrahydrofolate <=> 10-Formyltetrahydrofolate. 5,10-Methenyltetrahydrofolate + H2O <=> 10-Formyltetrahydrofolate + H+ (R01655, EC 3.5.4.9). Catalysed by methylenetetrahydrofolate dehydrogenase (NADP+) / methenyltetrahydrofolate cyclohydrolase: folD.
4. 10-Formyltetrahydrofolate <=> Tetrahydrofolate. Reaction R00943. No gene is listed for this step.

Assimilatory sulfate reduction, sulfate => H2S (module M00176, partly present)
1. Sulfate <=> Adenylyl sulfate. ATP + Sulfate <=> Diphosphate + Adenylyl sulfate (R00529, EC 2.7.7.4). Catalysed by sulfate adenylyltransferase subunit 1: cysN (F5I99_10685); sulfate adenylyltransferase subunit 2: cysD (F5I99_10680).
2. Adenylyl sulfate <=> 3'-Phosphoadenylyl sulfate. Reaction R00509. No gene is listed for this step.
3. 3'-Phosphoadenylyl sulfate <=> Sulfite. Thioredoxin + 3'-Phosphoadenylyl sulfate <=> Thioredoxin disulfide + Sulfite + Adenosine 3',5'-bisphosphate (R02021, EC 1.8.4.8). Catalysed by phosphoadenosine phosphosulfate reductase: F5I99_10600.
4. Sulfite <=> Hydrogen sulfide. Hydrogen sulfide + 3 NADP+ + 3 H2O <=> Sulfite + 3 NADPH + 3 H+ (R00858, EC 1.8.1.2). Catalysed by sulfite reductase (NADPH) flavoprotein alpha-component: F5I99_08510, F5I99_09045; sulfite reductase (NADPH) hemoprotein beta-component: F5I99_10610.

Isoleucine biosynthesis, pyruvate => 2-oxobutanoate (module M00535, partly present)
1. Pyruvate <=> (R)-2-Methylmalate. Reaction R07399. No gene is listed for this step.
2. (R)-2-Methylmalate <=> 2-Methylmaleate. (R)-2-Methylmalate <=> 2-Methylmaleate + H2O (R03896, EC 4.2.1.35). Catalysed by 3-isopropylmalate/(R)-2-methylmalate dehydratase large subunit: leuC; 3-isopropylmalate/(R)-2-methylmalate dehydratase small subunit: leuD.
3. 2-Methylmaleate <=> D-erythro-3-Methylmalate. 2-Methylmaleate + H2O <=> D-erythro-3-Methylmalate (R03898, EC 4.2.1.35). Catalysed by 3-isopropylmalate/(R)-2-methylmalate dehydratase large subunit: leuC; 3-isopropylmalate/(R)-2-methylmalate dehydratase small subunit: leuD.
4. D-erythro-3-Methylmalate <=> 2-Oxobutanoate. 2-Oxobutanoate + CO2 + NADH + H+ <=> D-erythro-3-Methylmalate + NAD+ (R00994, EC 1.1.1.85). Catalysed by 3-isopropylmalate dehydrogenase: leuB.

Cysteine biosynthesis, methionine => cysteine (module M00609, partly present)
1. L-Methionine <=> S-Adenosyl-L-methionine. Orthophosphate + Diphosphate + S-Adenosyl-L-methionine <=> ATP + L-Methionine + H2O (R00177, EC 2.5.1.6). Catalysed by S-adenosylmethionine synthetase: F5I99_17075.
2. S-Adenosyl-L-methionine <=> S-Adenosyl-L-homocysteine. Reaction R10404. No gene is listed for this step.
3. S-Adenosyl-L-homocysteine <=> S-Ribosyl-L-homocysteine. S-Adenosyl-L-homocysteine + H2O <=> S-Ribosyl-L-homocysteine + Adenine (R00194, EC 3.2.2.9). Catalysed by adenosylhomocysteine nucleosidase: mtnN (F5I99_08775).
4. S-Ribosyl-L-homocysteine <=> L-Homocysteine. S-Ribosyl-L-homocysteine <=> (S)-4,5-Dihydroxypentane-2,3-dione + L-Homocysteine (R01291, EC 4.4.1.21). Catalysed by S-ribosylhomocysteine lyase: luxS (F5I99_13435).
5. L-Homocysteine <=> L-Cystathionine. Reaction R10305. No gene is listed for this step.
6. L-Cystathionine <=> L-Cysteine. Reaction R01001. No gene is listed for this step.

Thiamine salvage pathway, HMP/HET => TMP (module M00899, partly present)
1. 5-(2-Hydroxyethyl)-4-methylthiazole <=> 4-Methyl-5-(2-phosphooxyethyl)thiazole. Reaction R04448. No gene is listed for this step.
2. New starting compound: 4-Amino-5-hydroxymethyl-2-methylpyrimidine <=> 4-Amino-2-methyl-5-(phosphooxymethyl)pyrimidine. ATP + 4-Amino-5-hydroxymethyl-2-methylpyrimidine <=> ADP + 4-Amino-2-methyl-5-(phosphooxymethyl)pyrimidine (R03471, EC 2.7.1.49). Catalysed by hydroxymethylpyrimidine/phosphomethylpyrimidine kinase: thiD.
3. 4-Amino-2-methyl-5-(phosphooxymethyl)pyrimidine <=> 4-Amino-5-hydroxymethyl-2-methylpyrimidine diphosphate. Reaction R04509 (thiD), as in step 7 of module M00895.
4. 4-Amino-5-hydroxymethyl-2-methylpyrimidine diphosphate + 4-Methyl-5-(2-phosphooxyethyl)thiazole <=> Thiamin monophosphate. 4-Amino-5-hydroxymethyl-2-methylpyrimidine diphosphate + 4-Methyl-5-(2-phosphooxyethyl)thiazole <=> Diphosphate + Thiamin monophosphate (R03223, EC 2.5.1.3). Catalysed by thiamine-phosphate pyrophosphorylase: F5I99_17505.

Tyrosine biosynthesis, chorismate => arogenate => tyrosine (module M00040, partly present)
1. Chorismate <=> Prephenate (R01715, EC 5.4.99.5). Catalysed by chorismate mutase / prephenate dehydratase: pheA (F5I99_03840).
2. Prephenate <=> L-Arogenate. Reaction R01731. No gene is listed for this step.
3. L-Arogenate <=> L-Tyrosine. L-Arogenate + NAD+ <=> L-Tyrosine + CO2 + NADH + H+ (R00732, EC 1.3.1.43). Catalysed by cyclohexadieny/prephenate dehydrogenase: F5I99_03850.

UDP-Glc biosynthesis, Glc => UDP-Glc (module M00549, partly present)
1. alpha-D-Glucose <=> alpha-D-Glucose 6-phosphate. Reaction R01786 or R02189. No gene is listed for this step.
2. alpha-D-Glucose 6-phosphate <=> D-Glucose 1-phosphate. D-Glucose 1-phosphate <=> alpha-D-Glucose 6-phosphate (R00959, EC 5.4.2.2). Catalysed by phosphoglucomutase: F5I99_07045; phosphomannomutase / phosphoglucomutase: F5I99_17820.
3. D-Glucose 1-phosphate <=> UDP-glucose. UTP + D-Glucose 1-phosphate <=> Diphosphate + UDP-glucose (R00289, EC 2.7.7.9). Catalysed by UTP--glucose-1-phosphate uridylyltransferase: galU (F5I99_13600).

Assimilatory nitrate reduction, nitrate => ammonia (module M00531, partly present)
1. Nitrate <=> Nitrite. Nitrite + Acceptor + H2O <=> Nitrate + Reduced acceptor (R00798, EC 1.7.99.-). Catalysed by assimilatory nitrate reductase catalytic subunit: F5I99_10660.
2. Nitrite <=> Ammonia. Ammonia + 3 NAD+ + 2 H2O <=> Nitrite + 3 NADH + 3 H+ (R00787, EC 1.7.1.15). Catalysed by nitrite reductase (NADH) large subunit: nirB (F5I99_10620); nitrite reductase (NADH) small subunit: nirD (F5I99_10615).

Dimethylsulfoniopropionate (DMSP) degradation, demethylation pathway, DMSP => methanethiol (module M00990, partly present)
1. S,S-Dimethyl-beta-propiothetin <=> 3-(Methylthio)propanoate. Reaction R10333. No gene is listed for this step.
2. 3-(Methylthio)propanoate <=> 3-(Methylthio)propanoyl-CoA. ATP + 3-(Methylthio)propanoate + CoA <=> AMP + Diphosphate + 3-(Methylthio)propanoyl-CoA (R10820, EC 6.2.1.44). Catalysed by 3-(methylthio)propionyl---CoA ligase: F5I99_10775.
3. 3-(Methylthio)propanoyl-CoA <=> 3-(Methylthio)acryloyl-CoA. 3-(Methylthio)propanoyl-CoA + Acceptor <=> 3-(Methylthio)acryloyl-CoA + Reduced acceptor (R11130, EC 1.3.99.41). Catalysed by 3-(methylsulfanyl)propanoyl-CoA dehydrogenase: F5I99_05485, F5I99_15450.
4. 3-(Methylthio)acryloyl-CoA <=> Methanethiol + Acetaldehyde. Reaction R10936. No gene is listed for this step.

Further reactions
3-Hydroxypropionyl-CoA <=> Propenoyl-CoA. 3-Hydroxypropionyl-CoA <=> Propenoyl-CoA + H2O (R03045, EC 4.2.1.17). Catalysed by 3-hydroxyacyl-CoA dehydrogenase / enoyl-CoA hydratase / 3-hydroxybutyryl-CoA epimerase / enoyl-CoA isomerase: fadB.
Propenoyl-CoA <=> Propanoyl-CoA. Propanoyl-CoA + NADP+ <=> Propenoyl-CoA + NADPH + H+ (R00919, EC 1.3.1.-). Catalysed by acrylyl-CoA reductase (NADPH): F5I99_04190.
3-Oxo-OPC8-CoA <=> OPC6-CoA. OPC6-CoA + Acetyl-CoA <=> CoA + 3-Oxo-OPC8-CoA (R07891, EC 2.3.1.16). Catalysed by acetyl-CoA acyltransferase: F5I99_12565, fadA.
3-Oxo-OPC6-CoA <=> OPC4-CoA. OPC4-CoA + Acetyl-CoA <=> CoA + 3-Oxo-OPC6-CoA (R07895, EC 2.3.1.16). Catalysed by acetyl-CoA acyltransferase: F5I99_12565, fadA.
3-Oxo-OPC4-CoA <=> (+)-7-Isojasmonic acid CoA. (+)-7-Isojasmonic acid CoA + Acetyl-CoA <=> CoA + 3-Oxo-OPC4-CoA (R07899, EC 2.3.1.16). Catalysed by acetyl-CoA acyltransferase: F5I99_12565, fadA.
2-Oxoglutarate + Acetyl-CoA <=> (R)-2-Hydroxybutane-1,2,4-tricarboxylate. Acetyl-CoA + H2O + 2-Oxoglutarate <=> (R)-2-Hydroxybutane-1,2,4-tricarboxylate + CoA (R00271, EC 2.3.3.14). Catalysed by homocitrate synthase NifV: nifV (F5I99_00395).
Acetoacetyl-CoA <=> (R)-3-Hydroxybutanoyl-CoA. (R)-3-Hydroxybutanoyl-CoA + NADP+ <=> Acetoacetyl-CoA + NADPH + H+ (R01977, EC 1.1.1.36). Catalysed by acetoacetyl-CoA reductase: phbB (F5I99_13560).
(R)-3-Hydroxybutanoyl-CoA <=> Crotonoyl-CoA. (R)-3-Hydroxybutanoyl-CoA <=> Crotonoyl-CoA + H2O (R03027, EC 4.2.1.55). Catalysed by 3-hydroxybutyryl-CoA dehydratase: F5I99_05480.
2-Oxoglutarate <=> L-Glutamate. L-Glutamate + NADP+ + H2O <=> 2-Oxoglutarate + Ammonia + NADPH + H+ (R00248, EC 1.4.1.13, 1.4.1.4). Catalysed by glutamate dehydrogenase (NADP+): F5I99_10765; glutamate synthase (NADPH) large chain: gltB (F5I99_01385); glutamate synthase (NADPH) small chain: F5I99_01390.
5'-Methylthioadenosine <=> 5-Methylthio-D-ribose. 5'-Methylthioadenosine + H2O <=> Adenine + 5-Methylthio-D-ribose (R01401, EC 3.2.2.9). Catalysed by adenosylhomocysteine nucleosidase: mtnN.
5'-Methylthioadenosine <=> S-Methyl-5-thio-D-ribose 1-phosphate. 5'-Methylthioadenosine + Orthophosphate <=> Adenine + S-Methyl-5-thio-D-ribose 1-phosphate (R01402, EC 2.4.2.28). Catalysed by 5'-methylthioadenosine phosphorylase: mtnP (F5I99_01635); purine-nucleoside/S-methyl-5'-thioadenosine phosphorylase / adenosine deaminase: pgeF.
trans-Anhydromevalonate 5-phosphate <=> Isopentenyl phosphate. trans-Anhydromevalonate 5-phosphate <=> Isopentenyl phosphate + CO2 (R12895, EC 4.1.1.126). Catalysed by flavin prenyltransferase: F5I99_03235.
(5S,6S)-6-Amino-5-hydroxycyclohexa-1,3-diene-1-carboxylate <=> (1R,6S)-6-Amino-5-oxocyclohex-2-ene-1-carboxylate (R09707, EC 5.3.3.17). Catalysed by trans-2,3-dihydro-3-hydroxyanthranilate isomerase: F5I99_08105.
alpha-D-Glucose 6-phosphate <=> beta-D-Glucose 6-phosphate (R02739, EC 5.3.1.9). Catalysed by glucose-6-phosphate isomerase: F5I99_06985.
Uridine <=> alpha-D-Ribose 1-phosphate. Uridine + Orthophosphate <=> Uracil + alpha-D-Ribose 1-phosphate (R01876, EC 2.4.2.2). Catalysed by purine/pyrimidine-nucleoside phosphorylase: F5I99_08075.
1,4-Dihydroxy-2-naphthoate + all-trans-Polyprenyl diphosphate <=> Demethylmenaquinol. all-trans-Polyprenyl diphosphate + 1,4-Dihydroxy-2-naphthoate <=> Demethylmenaquinol + Diphosphate + CO2 (R10757, EC 2.5.1.74). Catalysed by 1,4-dihydroxy-2-naphthoate polyprenyltransferase: F5I99_13630.
Demethylmenaquinol <=> Menaquinol. Demethylmenaquinol + S-Adenosyl-L-methionine <=> Menaquinol + S-Adenosyl-L-homocysteine (R09736, EC 2.1.1.163). Catalysed by demethylmenaquinone methyltransferase / 2-methoxy-6-polyprenyl-1,4-benzoquinol methylase: ubiE.
UDP-glucose <=> UDP-glucuronate. UDP-glucose + H2O + 2 NAD+ <=> UDP-glucuronate + 2 NADH + 2 H+ (R00286, EC 1.1.1.22). Catalysed by UDPglucose 6-dehydrogenase: F5I99_05270, F5I99_06980.
Cob(II)yrinate a,c diamide <=> Adenosyl cobyrinate a,c diamide. 2 ATP + 2 Cob(II)yrinate a,c diamide + [Reduced NADPH---hemoprotein reductase] <=> 2 Triphosphate + 2 Adenosyl cobyrinate a,c diamide + [Oxidized NADPH---hemoprotein reductase] (R12184, EC 2.5.1.17). Catalysed by cob(I)alamin adenosyltransferase: F5I99_13680, F5I99_13705.
N1-(5-Phospho-alpha-D-ribosyl)-5,6-dimethylbenzimidazole <=> alpha-Ribazole. N1-(5-Phospho-alpha-D-ribosyl)-5,6-dimethylbenzimidazole + H2O <=> alpha-Ribazole + Orthophosphate (R04594, EC 3.1.3.73). Catalysed by alpha-ribazole phosphatase: F5I99_18070.
